AGORA2 Blautia nov ERR1203955: Terpenoid backbone biosynthesis
Organism: Blautia nov ERR1203955
14 reactions and 14 genes.

- Glyceraldehyde 3-phosphate + H+ + Pyruvate => CO2 + 1-deoxy-D-xylulose 5-phosphate in the cytosol. 1-deoxy-D-xylulose 5-phosphate synthase (EC 4.1.3.37), encoded by ERR1203955.contigs.RAST.CDS.1207 or ERR1203955.contigs.RAST.CDS.737.
- 1-deoxy-D-xylulose 5-phosphate + H+ + NADPH <=> 2-C-methyl-D-erythritol 4-phosphate + NADP+ in the cytosol. 1-deoxy-D-xylulose reductoisomerase, reversible (EC 1.1.1.267), encoded by ERR1203955.contigs.RAST.CDS.3165.
- 2-C-methyl-D-erythritol 4-phosphate + CTP + H+ => 4-(cytidine 5-diphospho)-2-C-methyl-D-erythritol + Diphosphate in the cytosol. 2-C-methyl-D-erythritol 4-phosphate cytidylyltransferase (EC 2.7.7.60), encoded by ERR1203955.contigs.RAST.CDS.3065 or ERR1203955.contigs.RAST.CDS.2284 or ERR1203955.contigs.RAST.CDS.3064 or ERR1203955.contigs.RAST.CDS.1579.
- 4-(cytidine 5-diphospho)-2-C-methyl-D-erythritol + ATP => 2-phospho-4-(cytidine 5-diphospho)-2-C-methyl-D-erythritol + ADP + H+ in the cytosol. 4-(cytidine 5-diphospho)-2-C-methyl-D-erythritol kinase (EC 2.7.1.148), encoded by ERR1203955.contigs.RAST.CDS.797.
- 2-phospho-4-(cytidine 5-diphospho)-2-C-methyl-D-erythritol => 2-C-methyl-D-erythritol 2,4-cyclodiphosphate + CMP in the cytosol. 2-C-methyl-D-erythritol 2,4-cyclodiphosphate synthase (EC 4.6.1.12), encoded by ERR1203955.contigs.RAST.CDS.1115.
- 2-C-methyl-D-erythritol 2,4-cyclodiphosphate + NADH => 1-hydroxy-2-methyl-2-(E)-butenyl 4-diphosphate + H2O + NAD+ in the cytosol. 2C-methyl-D-erythritol 2,4 cyclodiphosphate dehydratase (EC 1.17.7.1), encoded by ERR1203955.contigs.RAST.CDS.625.
- 1-hydroxy-2-methyl-2-(E)-butenyl 4-diphosphate + H+ + NADH => Dimethylallyl diphosphate + H2O + NAD+ in the cytosol. 1-hydroxy-2-methyl-2-(E)-butenyl 4-diphosphate reductase (dmpp) (EC 1.17.1.2), encoded by ERR1203955.contigs.RAST.CDS.2849 or ERR1203955.contigs.RAST.CDS.2848.
- 1-hydroxy-2-methyl-2-(E)-butenyl 4-diphosphate + H+ + NADPH <=> Dimethylallyl diphosphate + H2O + NADP+ in the cytosol. 4-hydroxy-3-methylbut-2-enyl diphosphate reductase (NADP), reversible (EC 1.17.1.2), encoded by ERR1203955.contigs.RAST.CDS.2849 or ERR1203955.contigs.RAST.CDS.2848.
- 1-hydroxy-2-methyl-2-(E)-butenyl 4-diphosphate + H+ + NADH => H2O + Isopentenyl diphosphate + NAD+ in the cytosol. 1-hydroxy-2-methyl-2-(E)-butenyl 4-diphosphate reductase (ipdp) (EC 1.17.1.2), encoded by ERR1203955.contigs.RAST.CDS.2848 or ERR1203955.contigs.RAST.CDS.2849.
- 2-trans,6-trans,10-trans-geranylgeranyl diphosphate(3-) + Isopentenyl diphosphate => all-trans-Pentaprenyl diphosphate + Diphosphate in the cytosol. geranylgeranyltranstransferase (EC 2.5.1.81), encoded by ERR1203955.contigs.RAST.CDS.1206 or ERR1203955.contigs.RAST.CDS.2140.
- Isopentenyl diphosphate + all-trans-Pentaprenyl diphosphate => all-trans-Hexaprenyl diphosphate + Diphosphate in the cytosol. trans-pentaprenyltranstransferase (EC 2.5.1.90), encoded by ERR1203955.contigs.RAST.CDS.1206 or ERR1203955.contigs.RAST.CDS.2140.
- all-trans-Hexaprenyl diphosphate + Isopentenyl diphosphate => all-trans-Heptaprenyl diphosphate + Diphosphate in the cytosol. trans-hexaprenyltranstransferase (EC 2.5.1.30), encoded by ERR1203955.contigs.RAST.CDS.1206 or (ERR1203955.contigs.RAST.CDS.2140 and unknown gene).
- all-trans-Heptaprenyl diphosphate + Isopentenyl diphosphate => all-trans-Octaprenyl diphosphate + Diphosphate in the cytosol. all-trans-Heptaprenyltransferase (EC 2.5.1.90), encoded by ERR1203955.contigs.RAST.CDS.1206.
- 1-hydroxy-2-methyl-2-(E)-butenyl 4-diphosphate + H+ + NADPH => H2O + Isopentenyl diphosphate + NADP+ in the cytosol. isopentenyl-diphosphateNAD(P)+ oxidoreductase (EC 1.17.1.2), encoded by ERR1203955.contigs.RAST.CDS.2848 or ERR1203955.contigs.RAST.CDS.2849.

Genes: ERR1203955.contigs.RAST.CDS.797, ERR1203955.contigs.RAST.CDS.2849, ERR1203955.contigs.RAST.CDS.2848, ERR1203955.contigs.RAST.CDS.3165, ERR1203955.contigs.RAST.CDS.1207, ERR1203955.contigs.RAST.CDS.737, ERR1203955.contigs.RAST.CDS.1206, ERR1203955.contigs.RAST.CDS.2140, ERR1203955.contigs.RAST.CDS.625, ERR1203955.contigs.RAST.CDS.1115, ERR1203955.contigs.RAST.CDS.3065, ERR1203955.contigs.RAST.CDS.2284, ERR1203955.contigs.RAST.CDS.3064, ERR1203955.contigs.RAST.CDS.1579